Microbial metabolism in diverse environments - Vibrio cholerae O27 10432-62 (part 1 of 2)
KEGG pathway vcz01120
Organism: Vibrio cholerae O27 10432-62 (Prokaryotes > Bacteria > other Gammaproteobacteria > Vibrio)
The steps and any description are KEGG's general ones. This genome's genes are matched to them by orthology.
Class: Pathway map

Pentose phosphate pathway (Pentose phosphate cycle) (module M00004, complete in this genome):
(1) beta-D-Glucose 6-phosphate <=> D-Glucono-1,5-lactone 6-phosphate. beta-D-Glucose 6-phosphate + NADP+ <=> D-Glucono-1,5-lactone 6-phosphate + NADPH + H+ (R02736, EC 1.1.1.363, 1.1.1.49). Catalysed by glucose-6-phosphate 1-dehydrogenase: zwf (VAB027_1219). Alternatively: beta-D-Glucose 6-phosphate + NAD+ <=> D-Glucono-1,5-lactone 6-phosphate + NADH + H+ (R10907, EC 1.1.1.363). Catalysed by glucose-6-phosphate 1-dehydrogenase: zwf.
(2) D-Glucono-1,5-lactone 6-phosphate <=> 6-Phospho-D-gluconate. D-Glucono-1,5-lactone 6-phosphate + H2O <=> 6-Phospho-D-gluconate (R02035, EC 3.1.1.31). Catalysed by 6-phosphogluconolactonase: VAB027_1218.
(3) 6-Phospho-D-gluconate <=> D-Ribulose 5-phosphate. 6-Phospho-D-gluconate + NADP+ <=> D-Ribulose 5-phosphate + CO2 + NADPH + H+ (R01528, EC 1.1.1.44). Catalysed by 6-phosphogluconate dehydrogenase: gnd (VAB027_1217). Alternatively: 6-Phospho-D-gluconate + NAD+ <=> D-Ribulose 5-phosphate + CO2 + NADH + H+ (R10221, EC 1.1.1.343). Catalysed by 6-phosphogluconate dehydrogenase: gnd.
(4) D-Ribulose 5-phosphate <=> D-Xylulose 5-phosphate (R01529, EC 5.1.3.1). Catalysed by ribulose-phosphate 3-epimerase: rpe (VAB027_265).
(5) From the product of step 3: D-Ribulose 5-phosphate <=> D-Ribose 5-phosphate. D-Ribose 5-phosphate <=> D-Ribulose 5-phosphate (R01056, EC 5.3.1.6). Catalysed by ribose 5-phosphate isomerase A: rpiA (VAB027_3104).
(6) D-Ribose 5-phosphate + D-Xylulose 5-phosphate <=> Sedoheptulose 7-phosphate + D-Glyceraldehyde 3-phosphate. Sedoheptulose 7-phosphate + D-Glyceraldehyde 3-phosphate <=> D-Ribose 5-phosphate + D-Xylulose 5-phosphate (R01641, EC 2.2.1.1). Catalysed by transketolase: tkt (VAB027_3350), tkt (VAB027_543).
(7) Sedoheptulose 7-phosphate + D-Glyceraldehyde 3-phosphate <=> D-Erythrose 4-phosphate + D-Fructose 6-phosphate (R08575, EC 2.2.1.2). Catalysed by transaldolase: tal (VAB027_544).
(8) D-Erythrose 4-phosphate + D-Xylulose 5-phosphate <=> D-Fructose 6-phosphate + D-Glyceraldehyde 3-phosphate. D-Fructose 6-phosphate + D-Glyceraldehyde 3-phosphate <=> D-Erythrose 4-phosphate + D-Xylulose 5-phosphate (R01067, EC 2.2.1.1). Catalysed by transketolase: tkt.
(9) D-Fructose 6-phosphate <=> alpha-D-Glucose 6-phosphate. alpha-D-Glucose 6-phosphate <=> D-Fructose 6-phosphate (R13199, EC 5.3.1.9). Catalysed by glucose-6-phosphate isomerase: VAB027_3459.
(10) alpha-D-Glucose 6-phosphate <=> beta-D-Glucose 6-phosphate (R02739, EC 5.1.3.15, 5.3.1.9). Catalysed by glucose-6-phosphate 1-epimerase: VAB027_2635; glucose-6-phosphate isomerase: VAB027_3459.

Methylcitrate cycle (module M00982, complete in this genome):
(1) Oxaloacetate + Propanoyl-CoA <=> 2-Methylcitrate. 2-Methylcitrate + CoA <=> Propanoyl-CoA + Oxaloacetate + H2O (R00931, EC 2.3.3.5). Catalysed by 2-methylcitrate synthase: VAB027_2015.
(2) 2-Methylcitrate <=> 2-Methyl-trans-aconitate. 2-Methylcitrate <=> 2-Methyl-trans-aconitate + H2O (R11263, EC 4.2.1.117). Catalysed by 2-methylcitrate dehydratase (2-methyl-trans-aconitate forming): acnD (VAB027_2016).
(3) 2-Methyl-trans-aconitate <=> (Z)-But-2-ene-1,2,3-tricarboxylate (R11264, EC 5.3.3.-). Catalysed by 2-methylaconitate isomerase: prpF (VAB027_2017).
(4) (Z)-But-2-ene-1,2,3-tricarboxylate <=> (2S,3R)-3-Hydroxybutane-1,2,3-tricarboxylate. (2S,3R)-3-Hydroxybutane-1,2,3-tricarboxylate <=> (Z)-But-2-ene-1,2,3-tricarboxylate + H2O (R04425, EC 4.2.1.99). Catalysed by aconitate hydratase 2 / 2-methylisocitrate dehydratase: acnB (VAB027_3244).
(5) (2S,3R)-3-Hydroxybutane-1,2,3-tricarboxylate <=> Succinate. (2S,3R)-3-Hydroxybutane-1,2,3-tricarboxylate <=> Pyruvate + Succinate (R00409, EC 4.1.3.30). Catalysed by isocitrate/methylisocitrate lyase: aceA (VAB027_1394); methylisocitrate lyase: prpB (VAB027_2013).
(6) Succinate <=> Fumarate. Quinone + Succinate <=> Hydroquinone + Fumarate (R02164, EC 1.3.5.1). Catalysed by succinate dehydrogenase flavoprotein subunit: sdhA (VAB027_2725); succinate dehydrogenase iron-sulfur subunit: VAB027_2724; succinate dehydrogenase cytochrome b subunit: sdhC (VAB027_2727); succinate dehydrogenase membrane anchor subunit: sdhD (VAB027_2726); succinate dehydrogenase flavoprotein subunit: frdA (VAB027_238); succinate dehydrogenase iron-sulfur subunit: VAB027_237; succinate dehydrogenase subunit C: VAB027_236; succinate dehydrogenase subunit D: VAB027_235.
(7) Fumarate <=> (S)-Malate. (S)-Malate <=> Fumarate + H2O (R01082, EC 4.2.1.2). Catalysed by fumarate hydratase, class I: VAB027_1980; fumarate hydratase, class II: VAB027_2213.
(8) (S)-Malate <=> Oxaloacetate. (S)-Malate + NAD+ <=> Oxaloacetate + NADH + H+ (R00342, EC 1.1.1.37). Catalysed by malate dehydrogenase: mdh (VAB027_3399).

Ectoine biosynthesis, aspartate => ectoine (module M00033, complete in this genome):
(1) L-Aspartate <=> 4-Phospho-L-aspartate. ATP + L-Aspartate <=> ADP + 4-Phospho-L-aspartate (R00480, EC 2.7.2.4). Catalysed by aspartate kinase: VAB027_3303, VAB027_3440, VAB027_363; bifunctional aspartokinase / homoserine dehydrogenase 1: VAB027_2994; bifunctional aspartokinase / homoserine dehydrogenase 2: VAB027_212.
(2) 4-Phospho-L-aspartate <=> L-Aspartate 4-semialdehyde. L-Aspartate 4-semialdehyde + Orthophosphate + NADP+ <=> 4-Phospho-L-aspartate + NADPH + H+ (R02291, EC 1.2.1.11). Catalysed by aspartate-semialdehyde dehydrogenase: asd (VAB027_2672), asd (VAB027_2741).
(3) L-Aspartate 4-semialdehyde <=> L-2,4-Diaminobutanoate. L-Glutamate + L-Aspartate 4-semialdehyde <=> 2-Oxoglutarate + L-2,4-Diaminobutanoate (R06977, EC 2.6.1.76). Catalysed by diaminobutyrate-2-oxoglutarate transaminase: VAB027_2273, ectB (VAB027_361).
(4) L-2,4-Diaminobutanoate <=> N(gamma)-Acetyldiaminobutyrate. L-2,4-Diaminobutanoate + Acetyl-CoA <=> N(gamma)-Acetyldiaminobutyrate + CoA (R06978, EC 2.3.1.178). Catalysed by L-2,4-diaminobutyric acid acetyltransferase: ectA (VAB027_360).
(5) N(gamma)-Acetyldiaminobutyrate <=> Ectoine. N(gamma)-Acetyldiaminobutyrate <=> H2O + Ectoine (R06979, EC 4.2.1.108). Catalysed by L-ectoine synthase: VAB027_362.

Ascorbate degradation, ascorbate => D-xylulose-5P (module M00550, complete in this genome):
(1) Ascorbate <=> L-Ascorbate 6-phosphate. Protein N(pi)-phospho-L-histidine + Ascorbate <=> Protein histidine + L-Ascorbate 6-phosphate (R07671, EC 2.7.1.194). Catalysed by ascorbate PTS system EIIA or EIIAB component: VAB027_802; ascorbate PTS system EIIB component: VAB027_801.
(2) L-Ascorbate 6-phosphate <=> 3-Dehydro-L-gulonate 6-phosphate. L-Ascorbate 6-phosphate + H2O <=> 3-Dehydro-L-gulonate 6-phosphate (R07677, EC 3.1.1.-). Catalysed by L-ascorbate 6-phosphate lactonase: VAB027_799.
(3) 3-Dehydro-L-gulonate 6-phosphate <=> L-Xylulose 5-phosphate. 3-Dehydro-L-gulonate 6-phosphate + H+ <=> L-Xylulose 5-phosphate + CO2 (R07125, EC 4.1.1.85). Catalysed by 3-dehydro-L-gulonate-6-phosphate decarboxylase: VAB027_805.
(4) L-Xylulose 5-phosphate <=> L-Ribulose 5-phosphate. L-Ribulose 5-phosphate <=> L-Xylulose 5-phosphate (R03244, EC 5.1.3.22). Catalysed by L-ribulose-5-phosphate 3-epimerase: VAB027_806.
(5) L-Ribulose 5-phosphate <=> D-Xylulose 5-phosphate (R05850, EC 5.1.3.4). Catalysed by L-ribulose-5-phosphate 4-epimerase: VAB027_803.

Entner-Doudoroff pathway, glucose-6P => glyceraldehyde-3P + pyruvate (module M00008, complete in this genome):
(1) beta-D-Glucose 6-phosphate <=> D-Glucono-1,5-lactone 6-phosphate. Reaction R02736 (zwf), as in step 1 of module M00004.
(2) D-Glucono-1,5-lactone 6-phosphate <=> 6-Phospho-D-gluconate. Reaction R02035 (VAB027_1218), as in step 2 of module M00004.
(3) 6-Phospho-D-gluconate <=> 2-Dehydro-3-deoxy-6-phospho-D-gluconate. 6-Phospho-D-gluconate <=> 2-Dehydro-3-deoxy-6-phospho-D-gluconate + H2O (R02036, EC 4.2.1.12). Catalysed by phosphogluconate dehydratase: edd (VAB027_3558).
(4) 2-Dehydro-3-deoxy-6-phospho-D-gluconate <=> D-Glyceraldehyde 3-phosphate + Pyruvate (R05605, EC 4.1.2.14). Catalysed by 2-dehydro-3-deoxyphosphogluconate aldolase / (4S)-4-hydroxy-2-oxoglutarate aldolase: eda (VAB027_3561).

Assimilatory sulfate reduction, sulfate => H2S (module M00176, complete in this genome):
(1) Sulfate <=> Adenylyl sulfate. ATP + Sulfate <=> Diphosphate + Adenylyl sulfate (R00529, EC 2.7.7.4). Catalysed by sulfate adenylyltransferase subunit 1: cysN (VAB027_1310); sulfate adenylyltransferase subunit 2: cysD (VAB027_1309).
(2) Adenylyl sulfate <=> 3'-Phosphoadenylyl sulfate. ATP + Adenylyl sulfate <=> ADP + 3'-Phosphoadenylyl sulfate (R00509, EC 2.7.1.25). Catalysed by adenylylsulfate kinase: cysC (VAB027_1311).
(3) 3'-Phosphoadenylyl sulfate <=> Sulfite. Thioredoxin + 3'-Phosphoadenylyl sulfate <=> Thioredoxin disulfide + Sulfite + Adenosine 3',5'-bisphosphate (R02021, EC 1.8.4.8). Catalysed by phosphoadenosine phosphosulfate reductase: cysH (VAB027_3449).
(4) Sulfite <=> Hydrogen sulfide. Hydrogen sulfide + 3 NADP+ + 3 H2O <=> Sulfite + 3 NADPH + 3 H+ (R00858, EC 1.8.1.2). Catalysed by sulfite reductase (NADPH) flavoprotein alpha-component: VAB027_3451; sulfite reductase (NADPH) hemoprotein beta-component: cysI (VAB027_3450).

Phosphate acetyltransferase-acetate kinase pathway, acetyl-CoA => acetate (module M00579, complete in this genome):
(1) Acetyl-CoA <=> Acetyl phosphate. Acetyl-CoA + Orthophosphate <=> CoA + Acetyl phosphate (R00230, EC 2.3.1.8). Catalysed by phosphate acetyltransferase: pta (VAB027_1778).
(2) Acetyl phosphate <=> Acetate. ATP + Acetate <=> ADP + Acetyl phosphate (R00315, EC 2.7.2.1). Catalysed by acetate kinase: ackA (VAB027_1779), ackA (VAB027_812).

Reductive pentose phosphate cycle (Calvin cycle) (module M00165, partly present):
(1) CO2 + D-Ribulose 1,5-bisphosphate <=> 3-Phospho-D-glycerate. Reaction R00024. No gene is listed for this step.
(2) 3-Phospho-D-glycerate <=> 3-Phospho-D-glyceroyl phosphate. ATP + 3-Phospho-D-glycerate <=> ADP + 3-Phospho-D-glyceroyl phosphate (R01512, EC 2.7.2.3). Catalysed by phosphoglycerate kinase: VAB027_3346.
(3) 3-Phospho-D-glyceroyl phosphate <=> D-Glyceraldehyde 3-phosphate. D-Glyceraldehyde 3-phosphate + Orthophosphate + NAD+ <=> 3-Phospho-D-glyceroyl phosphate + NADH + H+ (R01061, EC 1.2.1.12). Catalysed by glyceraldehyde 3-phosphate dehydrogenase (phosphorylating): gap (VAB027_2634), gap (VAB027_346).
(4) D-Glyceraldehyde 3-phosphate <=> Glycerone phosphate (R01015, EC 5.3.1.1). Catalysed by triosephosphate isomerase (TIM): tpiA (VAB027_225).
(5) D-Glyceraldehyde 3-phosphate + Glycerone phosphate <=> D-Fructose 1,6-bisphosphate. D-Fructose 1,6-bisphosphate <=> Glycerone phosphate + D-Glyceraldehyde 3-phosphate (R01068, EC 4.1.2.13). Catalysed by fructose-bisphosphate aldolase, class II: fbaA (VAB027_3345).
(6) D-Fructose 1,6-bisphosphate <=> D-Fructose 6-phosphate. D-Fructose 1,6-bisphosphate + H2O <=> D-Fructose 6-phosphate + Orthophosphate (R00762, EC 3.1.3.11). Catalysed by fructose-1,6-bisphosphatase I: VAB027_1324.
(7) D-Fructose 6-phosphate + D-Glyceraldehyde 3-phosphate <=> D-Erythrose 4-phosphate + D-Xylulose 5-phosphate. Reaction R01067 (tkt), as in step 8 of module M00004.
(8) D-Erythrose 4-phosphate + Glycerone phosphate <=> Sedoheptulose 1,7-bisphosphate. Sedoheptulose 1,7-bisphosphate <=> Glycerone phosphate + D-Erythrose 4-phosphate (R01829, EC 4.1.2.13). Catalysed by fructose-bisphosphate aldolase, class II: fbaA.
(9) From the product of step 7: D-Erythrose 4-phosphate + D-Fructose 6-phosphate <=> Sedoheptulose 7-phosphate + D-Glyceraldehyde 3-phosphate. Reaction R08575 (tal), as in step 7 of module M00004.
(10) From the product of step 8: Sedoheptulose 1,7-bisphosphate <=> Sedoheptulose 7-phosphate. Reaction R01845. No gene is listed for this step.
(11) Sedoheptulose 7-phosphate + D-Glyceraldehyde 3-phosphate <=> D-Ribose 5-phosphate + D-Xylulose 5-phosphate. Reaction R01641 (tkt), as in step 6 of module M00004.
(12) D-Ribose 5-phosphate <=> D-Ribulose 5-phosphate. Reaction R01056 (rpiA), as in step 5 of module M00004.
(13) From the product of step 11: D-Xylulose 5-phosphate <=> D-Ribulose 5-phosphate. Reaction R01529 (rpe), as in step 4 of module M00004.
(14) D-Ribulose 5-phosphate <=> D-Ribulose 1,5-bisphosphate. ATP + D-Ribulose 5-phosphate <=> ADP + D-Ribulose 1,5-bisphosphate (R01523, EC 2.7.1.19). Catalysed by phosphoribulokinase: VAB027_1257.

Reductive citrate cycle (Arnon-Buchanan cycle) (module M00173, partly present):
(1) Acetyl-CoA <=> Pyruvate. 2 Reduced ferredoxin + Acetyl-CoA + CO2 + 2 H+ <=> 2 Oxidized ferredoxin + Pyruvate + CoA (R01196, EC 1.2.7.1). Catalysed by pyruvate-ferredoxin/flavodoxin oxidoreductase: nifJ (VAB027_630). Alternatively: Pyruvate + CoA + Oxidized flavodoxin <=> Acetyl-CoA + CO2 + Reduced flavodoxin (R10866, EC 1.2.8.1). Catalysed by pyruvate-ferredoxin/flavodoxin oxidoreductase: nifJ.
(2) Pyruvate <=> Phosphoenolpyruvate. ATP + Pyruvate + H2O <=> AMP + Phosphoenolpyruvate + Orthophosphate (R00199, EC 2.7.9.2). Catalysed by pyruvate, water dikinase: ppsA (VAB027_1141).
(3) Phosphoenolpyruvate <=> Oxaloacetate. Orthophosphate + Oxaloacetate <=> H2O + Phosphoenolpyruvate + CO2 (R00345, EC 4.1.1.31). Catalysed by phosphoenolpyruvate carboxylase: VAB027_245.
(4) Oxaloacetate <=> (S)-Malate. Reaction R00342 (mdh), as in step 8 of module M00982.
(5) (S)-Malate <=> Fumarate. Reaction R01082 (VAB027_1980, VAB027_2213), as in step 7 of module M00982.
(6) Fumarate <=> Succinate. Reaction R02164 (sdhA, VAB027_2724, sdhC, sdhD, frdA, VAB027_237, VAB027_236, VAB027_235), as in step 6 of module M00982.
(7) Succinate <=> Succinyl-CoA. ATP + Succinate + CoA <=> ADP + Orthophosphate + Succinyl-CoA (R00405, EC 6.2.1.5). Catalysed by succinyl-CoA synthetase alpha subunit: sucD (VAB027_2720); succinyl-CoA synthetase beta subunit: sucC (VAB027_2721).
(8) Succinyl-CoA <=> 2-Oxoglutarate. Reaction R01197. No gene is listed for this step.
(9) 2-Oxoglutarate <=> Isocitrate. Isocitrate + NADP+ <=> 2-Oxoglutarate + CO2 + NADPH + H+ (R00267, EC 1.1.1.42). Catalysed by isocitrate dehydrogenase: VAB027_1822.
(10) Isocitrate <=> cis-Aconitate. Isocitrate <=> cis-Aconitate + H2O (R01900, EC 4.2.1.3). Catalysed by aconitate hydratase 2 / 2-methylisocitrate dehydratase: acnB.
(11) cis-Aconitate <=> Citrate. Citrate <=> cis-Aconitate + H2O (R01325, EC 4.2.1.3). Catalysed by aconitate hydratase 2 / 2-methylisocitrate dehydratase: acnB.
(12) Citrate <=> (3S)-Citryl-CoA. Reaction R01322. No gene is listed for this step.
(13) (3S)-Citryl-CoA <=> Oxaloacetate + Acetyl-CoA. Reaction R00354. No gene is listed for this step.

Formaldehyde assimilation, serine pathway (module M00346, partly present):
(1) Glycine <=> L-Serine. 5,10-Methylenetetrahydrofolate + Glycine + H2O <=> Tetrahydrofolate + L-Serine (R00945, EC 2.1.2.1). Catalysed by glycine hydroxymethyltransferase: VAB027_1632, VAB027_775.
(2) L-Serine <=> Hydroxypyruvate. L-Serine + Glyoxylate <=> Hydroxypyruvate + Glycine (R00588, EC 2.6.1.45). Catalysed by alanine-glyoxylate transaminase / serine-glyoxylate transaminase / serine-pyruvate transaminase: VAB027_3439.
(3) Hydroxypyruvate <=> D-Glycerate. D-Glycerate + NAD+ <=> Hydroxypyruvate + NADH + H+ (R01388, EC 1.1.1.29). Catalysed by glycerate dehydrogenase: VAB027_1360.
(4) D-Glycerate <=> 2-Phospho-D-glycerate. D-Glycerate + ATP <=> 2-Phospho-D-glycerate + ADP (R08572, EC 2.7.1.165). Catalysed by glycerate 2-kinase: VAB027_1212.
(5) 2-Phospho-D-glycerate <=> Phosphoenolpyruvate. 2-Phospho-D-glycerate <=> Phosphoenolpyruvate + H2O (R00658, EC 4.2.1.11). Catalysed by enolase 1/2/3: eno (VAB027_3074).
(6) Phosphoenolpyruvate <=> Oxaloacetate. Reaction R00345 (VAB027_245), as in step 3 of module M00173.
(7) Oxaloacetate <=> (S)-Malate. Reaction R00342 (mdh), as in step 8 of module M00982.
(8) (S)-Malate <=> L-Malyl-CoA. Reaction R01256. No gene is listed for this step.
(9) L-Malyl-CoA <=> Glyoxylate. Reaction R00473. No gene is listed for this step.
(10) Glyoxylate <=> Glycine. Reaction R00588 (VAB027_3439), as in step 2 of module M00346.

Further reactions:
- Acetyl-CoA <=> Malonyl-CoA. ATP + Acetyl-CoA + HCO3- <=> ADP + Orthophosphate + Malonyl-CoA (R00742, EC 6.4.1.2). Catalysed by acetyl-CoA carboxylase, biotin carboxylase subunit: accC (VAB027_3551); acetyl-CoA carboxylase carboxyl transferase subunit alpha: accA (VAB027_2885); acetyl-CoA carboxylase carboxyl transferase subunit beta: accD (VAB027_1685); acetyl-CoA carboxylase biotin carboxyl carrier protein: accB (VAB027_3550).
- 3-Hydroxypropionyl-CoA <=> Propenoyl-CoA. 3-Hydroxypropionyl-CoA <=> Propenoyl-CoA + H2O (R03045, EC 4.2.1.17). Catalysed by 3-hydroxyacyl-CoA dehydrogenase / enoyl-CoA hydratase / 3-hydroxybutyryl-CoA epimerase: fadJ (VAB027_1728); 3-hydroxyacyl-CoA dehydrogenase / enoyl-CoA hydratase / 3-hydroxybutyryl-CoA epimerase / enoyl-CoA isomerase: fadB (VAB027_3712).
- Propenoyl-CoA <=> Propanoyl-CoA. Propanoyl-CoA + NADP+ <=> Propenoyl-CoA + NADPH + H+ (R00919, EC 1.3.1.-). Catalysed by acrylyl-CoA reductase (NADPH): VAB027_15.
- Crotonoyl-CoA <=> (S)-3-Hydroxybutanoyl-CoA. (S)-3-Hydroxybutanoyl-CoA <=> Crotonoyl-CoA + H2O (R03026, EC 4.2.1.17). Catalysed by 3-hydroxyacyl-CoA dehydrogenase / enoyl-CoA hydratase / 3-hydroxybutyryl-CoA epimerase: fadJ; 3-hydroxyacyl-CoA dehydrogenase / enoyl-CoA hydratase / 3-hydroxybutyryl-CoA epimerase / enoyl-CoA isomerase: fadB.
- (S)-3-Hydroxybutanoyl-CoA <=> Acetoacetyl-CoA. (S)-3-Hydroxybutanoyl-CoA + NAD+ <=> Acetoacetyl-CoA + NADH + H+ (R01975, EC 1.1.1.35). Catalysed by 3-hydroxyacyl-CoA dehydrogenase / enoyl-CoA hydratase / 3-hydroxybutyryl-CoA epimerase: fadJ; 3-hydroxyacyl-CoA dehydrogenase / enoyl-CoA hydratase / 3-hydroxybutyryl-CoA epimerase / enoyl-CoA isomerase: fadB.
- Acetoacetyl-CoA <=> Acetyl-CoA. 2 Acetyl-CoA <=> CoA + Acetoacetyl-CoA (R00238, EC 2.3.1.16, 2.3.1.9). Catalysed by acetyl-CoA C-acetyltransferase: VAB027_484; acetyl-CoA acyltransferase: fadI (VAB027_1727), fadA (VAB027_3713).
- Acetaldehyde <=> Acetyl-CoA. Acetaldehyde + CoA + NAD+ <=> Acetyl-CoA + NADH + H+ (R00228, EC 1.2.1.10). Catalysed by acetaldehyde dehydrogenase / alcohol dehydrogenase: VAB027_2670.
- Acetoacetyl-CoA <=> (R)-3-Hydroxybutanoyl-CoA. (R)-3-Hydroxybutanoyl-CoA + NADP+ <=> Acetoacetyl-CoA + NADPH + H+ (R01977, EC 1.1.1.36). Catalysed by acetoacetyl-CoA reductase: phbB (VAB027_483).
- Oxaloacetate + Acetyl-CoA <=> Citrate. Citrate + CoA <=> Acetyl-CoA + H2O + Oxaloacetate (R00351, EC 2.3.3.1, 2.3.3.5). Catalysed by citrate synthase: gltA (VAB027_2728); 2-methylcitrate synthase: VAB027_2015.
- Isocitrate <=> Oxalosuccinate. Isocitrate + NADP+ <=> Oxalosuccinate + NADPH + H+ (R01899, EC 1.1.1.42). Catalysed by isocitrate dehydrogenase: VAB027_1822.
- Oxalosuccinate <=> 2-Oxoglutarate. Oxalosuccinate <=> 2-Oxoglutarate + CO2 (R00268, EC 1.1.1.42). Catalysed by isocitrate dehydrogenase: VAB027_1822.
- 2-Oxoglutarate <=> L-Glutamate. L-Glutamate + NADP+ + H2O <=> 2-Oxoglutarate + Ammonia + NADPH + H+ (R00248, EC 1.4.1.13). Catalysed by glutamate synthase (NADPH) large chain: VAB027_3005; glutamate synthase (NADPH) small chain: gltD (VAB027_3004), VAB027_3006.
- 5-Oxopentanoate <=> Glutarate. 5-Oxopentanoate + NAD+ + H2O <=> Glutarate + NADH + H+ (R02401, EC 1.2.1.20). Catalysed by succinate-semialdehyde dehydrogenase / glutarate-semialdehyde dehydrogenase: VAB027_2383.
- (S)-2-Hydroxyglutarate <=> 2-Oxoglutarate. (S)-2-Hydroxyglutarate + Quinone <=> 2-Oxoglutarate + Hydroquinone (R12217, EC 1.1.5.13). Catalysed by (S)-2-hydroxyglutarate dehydrogenase: VAB027_887.
- L-Lysine <=> D-Lysine (R00460, EC 5.1.1.10). Catalysed by amino-acid racemase: alr (VAB027_1988).
- (R)-2-Hydroxyglutarate <=> 2-Oxoglutarate (R13036, EC 1.1.-.-). Catalysed by (R)-2-hydroxyglutarate dehydrogenase: VAB027_1876.
- 5-Carboxy-2-pentenoyl-CoA <=> (3S)-3-Hydroxyadipyl-CoA. 5-Carboxy-2-pentenoyl-CoA + H2O <=> (3S)-3-Hydroxyadipyl-CoA (R06942, EC 4.2.1.17). Catalysed by 3-hydroxyacyl-CoA dehydrogenase / enoyl-CoA hydratase / 3-hydroxybutyryl-CoA epimerase: fadJ; 3-hydroxyacyl-CoA dehydrogenase / enoyl-CoA hydratase / 3-hydroxybutyryl-CoA epimerase / enoyl-CoA isomerase: fadB.
- (3S)-3-Hydroxyadipyl-CoA <=> 3-Oxoadipyl-CoA. (3S)-3-Hydroxyadipyl-CoA + NAD+ <=> 3-Oxoadipyl-CoA + NADH + H+ (R06941, EC 1.1.1.35). Catalysed by 3-hydroxyacyl-CoA dehydrogenase / enoyl-CoA hydratase / 3-hydroxybutyryl-CoA epimerase: fadJ; 3-hydroxyacyl-CoA dehydrogenase / enoyl-CoA hydratase / 3-hydroxybutyryl-CoA epimerase / enoyl-CoA isomerase: fadB.
- 3-Oxoadipyl-CoA <=> Succinyl-CoA. Succinyl-CoA + Acetyl-CoA <=> CoA + 3-Oxoadipyl-CoA (R00829, EC 2.3.1.16). Catalysed by acetyl-CoA acyltransferase: fadI, fadA.
- Acetate <=> Acetyl-CoA. ATP + Acetate + CoA <=> AMP + Diphosphate + Acetyl-CoA (R00235, EC 6.2.1.1). Catalysed by acetyl-CoA synthetase: acs (VAB027_3548).
- Formate + Tetrahydrofolate <=> 10-Formyltetrahydrofolate. Tetrahydrofolate + Formate + ATP <=> ADP + Orthophosphate + 10-Formyltetrahydrofolate (R00943, EC 6.3.4.3). Catalysed by formate--tetrahydrofolate ligase: VAB027_552.
- 10-Formyltetrahydrofolate <=> 5,10-Methenyltetrahydrofolate. 5,10-Methenyltetrahydrofolate + H2O <=> 10-Formyltetrahydrofolate + H+ (R01655, EC 3.5.4.9). Catalysed by methylenetetrahydrofolate dehydrogenase (NADP+) / methenyltetrahydrofolate cyclohydrolase: folD (VAB027_2585).
- 5,10-Methenyltetrahydrofolate <=> 5,10-Methylenetetrahydrofolate. 5,10-Methylenetetrahydrofolate + NADP+ <=> 5,10-Methenyltetrahydrofolate + NADPH (R01220, EC 1.5.1.5). Catalysed by methylenetetrahydrofolate dehydrogenase (NADP+) / methenyltetrahydrofolate cyclohydrolase: folD.
- 5,10-Methylenetetrahydrofolate <=> 5-Methyltetrahydrofolate. 5-Methyltetrahydrofolate + NAD+ <=> 5,10-Methylenetetrahydrofolate + NADH + H+ (R07168, EC 1.5.1.54). Catalysed by methylenetetrahydrofolate reductase (NADH): metF (VAB027_211).
- L-Lysine <=> Cadaverine. L-Lysine <=> Cadaverine + CO2 (R00462, EC 4.1.1.18). Catalysed by lysine decarboxylase: VAB027_3565.
- (2R)-3-Sulfolactate <=> 3-Sulfopyruvate. (2R)-3-Sulfolactate + NAD+ <=> 3-Sulfopyruvate + NADH + H+ (R07136, EC 1.1.1.37). Catalysed by malate dehydrogenase: mdh.
- 5-Carboxymethyl-2-hydroxymuconate <=> 5-Carboxy-2-oxohept-3-enedioate (R04379, EC 5.3.3.10). Catalysed by 5-carboxymethyl-2-hydroxymuconate isomerase: VAB027_226.
